C5-Branched dibasic acid metabolism in Aspergillus niger (strain CBS 513.88 / FGSC A1513)
Subsystem of Path2Models BMID000000141351, a genome-scale metabolic model of Aspergillus niger (strain CBS 513.88 / FGSC A1513). It holds 2 reactions and 3 genes.
The model assigns no subsystems; reactions are grouped by the KEGG pathway of their KEGG reaction, so a group may be only a fragment of its pathway. Arrows are two-way because the pipeline did not curate directions.

reaction | equation | compartment | EC | gene rule | PMID
MNXR392_i: pyruvate:pyruvate acetaldehydetransferase (decarboxylating) | H(+) + 2 pyruvate <-> CO(2) + 2-acetyllactate | intracellular | 2.2.1.6, 4.1.3.18 | ANI_1_346184 or ANI_1_594144 | -
MNXR14719_i: (2R,3S)-3-methylmalate:NAD+ oxidoreductase | NADH(2-) + CO(2) + 2-oxobutanoate <-> D-erythro-3-methylmalate(2-) + NAD(+) | intracellular | 1.1.1.85, 1.1.1.n5 | ANI_1_1916014 | -

Genes: ANI_1_1916014, ANI_1_346184, ANI_1_594144